One subsystem of Path2Models BMID000000141211, a genome-scale metabolic model of Staphylococcus lugdunensis (strain HKU09-01): 1 reaction.
The model assigns no subsystems; reactions are grouped by the KEGG pathway of their KEGG reaction, so a group may be only a fragment of its pathway. Arrows are two-way because the pipeline did not curate directions.

1. 2-trans,6-trans-farnesol:NADP+ 1-oxidoreductase, EC 1.1.1.216
   H(+) + (2E,6E)-farnesal + NADPH <=> (2E,6E)-farnesol + NADP(+)  (intracellular)

Subsystem: Insect hormone biosynthesis